Lysine metabolism in Lactobacillus fermentum IFO 3956
Subsystem of AGORA2 Lactobacillus fermentum IFO 3956, a genome-scale metabolic model of Lactobacillus fermentum IFO 3956, version 2.01. It holds 9 reactions and 11 genes.
Reactions are grouped by the subsystem they have in other AGORA2 strains.

1. 4-hydroxy-tetrahydrodipicolinate synthase (4HTHDS)
   L-Aspartate 4-semialdehyde + Pyruvate <-> 4-hydroxy-tetrahydrodipicolinate + H2O + H+  (cytoplasm)
   Genes: 334390.5.943.peg

2. 4-hydroxy-tetrahydrodipicolinate reductase (4HTHDR)
   4-hydroxy-tetrahydrodipicolinate + H+ + NADH <-> H2O + NAD+ + 2,3,4,5-Tetrahydrodipicolinate  (cytoplasm)
   Genes: 334390.5.944.peg

3. L,L-diaminopimelate aminotransferase (irreversible) (26DAPLLATi)
   L-glutamate + H2O + H+ + 2,3,4,5-Tetrahydrodipicolinate -> LL-2,6-Diaminoheptanedioate + 2-Oxoglutarate  (cytoplasm)
   Genes: 334390.5.941.peg

4. diaminopimelate epimerase (DAPE), EC 5.1.1.7
   LL-2,6-Diaminoheptanedioate <-> meso-2,6-Diaminoheptanedioate  (cytoplasm)
   Genes: 334390.12.peg.991

5. diaminopimelate decarboxylase (DAPDC), EC 4.1.1.20
   meso-2,6-Diaminoheptanedioate + H+ -> CO2 + L-lysine  (cytoplasm)
   Genes: 334390.5.1688_21.peg or 334390.5.2021_21.peg or 334390.5.2022_21.peg

6. Acetyl-L,L-diaminopimelate aminotransferase (ACEDIPIT), EC 2.6.1.-
   2-Oxoglutarate + N6-Acetyl-LL-2,6-diaminoheptanedioate <-> N Acetyl L 2 amino 6 oxopimelate + L-glutamate  (cytoplasm)
   Genes: 334390.5.942.peg

7. N-acetyl-L,L-diaminopimelate deacetylase irreversible (DAPDAi)
   H2O + N6-Acetyl-LL-2,6-diaminoheptanedioate -> LL-2,6-Diaminoheptanedioate + Acetate  (cytoplasm)
   Genes: 334390.5.938_17.peg

8. dihydrodipicolinate synthase (DHDPS), EC 4.3.3.7
   L-Aspartate 4-semialdehyde + Pyruvate -> 2,3-Dihydrodipicolinate + 2 H2O + H+  (cytoplasm)
   Genes: 334390.12.peg.996

9. dihydrodipicolinate reductase (NADPH) (DHDPRy), EC 1.3.1.26
   2,3-Dihydrodipicolinate + H+ + NADPH -> NADP+ + 2,3,4,5-Tetrahydrodipicolinate  (cytoplasm)
   Genes: 334390.12.peg.997